Citrate cycle (TCA cycle) in Hallella bergensis DSM 17361
Subsystem of 585502.3 (emmamglass/ProbioticsAndWomensHealth), a genome-scale metabolic model of Hallella bergensis DSM 17361. It holds 10 reactions and 12 genes.
The model file names no subsystems; reactions are grouped by the subsystem or pathway that their identifiers have in BiGG, VMH, KEGG or MetaCyc, so a group may be only a fragment of its pathway.
Gene identifiers with a prefix, such as pdt:Prede_1530, appear to be sequence matches in KEGG and can belong to other species.

1. Fumarate Hydratase, EC 4.2.1.2
   L-Malate <=> Fumarate + H2O  (cytosol)
   Genes: pdt:Prede_1530

2. Complex_II, EC 1.3.5.1
   Succinate + Q <=> QH2 + Fumarate  (cytosol)
   Genes: pdt:Prede_1464 or pdt:Prede_1465 or pdt:Prede_1463 or caba:SBC2_75270

3. Succinate Thiokinase, EC 6.2.1.5
   ATP + CoA + Succinate <=> ADP + Phosphate + Succinyl-CoA  (cytosol)
   Genes: pje:CRM71_03865 or pdn:HMPREF9137_1090

4. Pyruvic Carboxylase, EC 6.4.1.1
   ATP + Pyruvate + H2CO3 => ADP + Phosphate + Oxaloacetate + H+  (cytosol)
   Genes: pdt:Prede_1608

5. Citrate Synthase, EC 2.3.3.1, 2.3.3.16, 2.3.3.3
   H2O + Acetyl-CoA + Oxaloacetate => Citrate + CoA + H+  (cytosol)
   Genes: pdt:Prede_2250

6. Aconitate Hydratase, EC 4.2.1.3, 4.2.1.4
   Citrate <=> H2O + cis-Aconitate  (cytosol)
   Genes: pdt:Prede_2249

7. Aconitate Hydratase, Cytoplasmic, Putative / Citrate Hydro-Lyase/Aconitase, Putative, EC 4.2.1.3
   cis-Aconitate + H2O <=> Isocitrate  (cytosol)
   Genes: pdt:Prede_2249

8. Isocitrate:Nadp+ Oxidoreductase, EC 1.1.1.42
   Isocitrate + NADP <=> NADPH + H+ + Oxalosuccinate  (cytosol)
   Genes: bfg:BF638R_3568

9. IDH (ambiguous), EC 1.1.1.42, 4.1.1.-
   Oxalosuccinate + H+ => CO2 + 2-Oxoglutarate  (cytosol)
   Genes: bfg:BF638R_3568

10. Malate Dehydrogenase (Nad), EC 1.1.1.299, 1.1.1.37
   NAD + L-Malate <=> NADH + Oxaloacetate + H+  (cytosol)
   Genes: pje:CRM71_01410